One subsystem of SGB_021 (petemeng/metagenomics-best-practices), a genome-scale metabolic model of an organism or community that the file does not name: 12 reactions and 2 genes.

- ATP + D-Fructose => H+ + ADP + D-fructose-6-phosphate in the cytosol. ATP:D-fructose 6-phosphotransferase (EC 2.7.1.1, 2.7.1.2), no gene assigned. KEGG R00760; MetaNetX MNXR106668.
- D-glucose-6-phosphate <=> D-fructose-6-phosphate in the cytosol. D-glucose-6-phosphate aldose-ketose-isomerase (EC 5.3.1.9), encoded by SGB_021__k141_41855_12. KEGG R00771; MetaNetX MNXR106678.
- beta-D-Glucose 6-phosphate <=> D-fructose-6-phosphate in the cytosol. beta-D-Glucose 6-phosphate ketol-isomerase (EC 5.3.1.9), encoded by SGB_021__k141_41855_12.
- Glucose-1-phosphate <=> D-glucose-6-phosphate in the cytosol. alpha-D-Glucose 1-phosphate 1,6-phosphomutase (EC 5.4.2.2), encoded by SGB_021__k141_21023_1. KEGG R08639; MetaNetX MNXR102548.
- D-glucose-6-phosphate <=> beta-D-Glucose 6-phosphate in the cytosol. alpha-D-Glucose 6-phosphate ketol-isomerase (EC 5.3.1.9), encoded by SGB_021__k141_41855_12.
- Glucose-1-phosphate <=> beta-D-Glucose 6-phosphate in the cytosol. alpha-D-glucose 1,6-phosphomutase (EC 5.4.2.2), encoded by SGB_021__k141_21023_1.
- Ribose 1-phosphate <=> ribose-5-phosphate in the cytosol. D-Ribose 1,5-phosphomutase (EC 5.4.2.2), encoded by SGB_021__k141_21023_1. MetaNetX MNXR106810.
- alpha-D-Hexose 1-phosphate <=> alpha-D-Hexose 6-phosphate in the cytosol. alpha-D-Hexose 1-phosphate 1,6-phosphomutase (EC 5.4.2.2), encoded by SGB_021__k141_21023_1. KEGG R03319; MetaNetX MNXR108091.
- ATP + D-Fructose => H+ + ADP + 6-O-phosphonato-beta-D-fructofuranose in the cytosol. ATP:D-fructose 6-phosphotransferase (EC 2.7.1.1, 2.7.1.2), no gene assigned.
- 6-O-phosphonato-alpha-D-glucopyranose <=> 6-O-phosphonato-beta-D-fructofuranose in the cytosol. alpha-D-Glucose 6-phosphate ketol-isomerase (EC 5.3.1.9), encoded by SGB_021__k141_41855_12.
- Ribose 1-phosphate <=> alpha-D-Ribose 5-phosphate in the cytosol. D-Ribose 1,5-phosphomutase (EC 5.4.2.2), encoded by SGB_021__k141_21023_1.
- ATP + FRUCTOSE => H+ + ADP + 6-O-phosphonato-beta-D-fructofuranose in the cytosol. ATP:D-fructose 6-phosphotransferase (EC 2.7.1.1, 2.7.1.2), no gene assigned.

Genes: SGB_021__k141_41855_12, SGB_021__k141_21023_1

Subsystem: sucrose degradation II (sucrose synthase)